Pinene, camphor and geraniol degradation - Flavobacterium psychrophilum 950106-1/1
KEGG pathway fpq00907
Organism: Flavobacterium psychrophilum 950106-1/1 (Prokaryotes > Bacteria > Bacteroidota > Flavobacterium)
Genes are placed on KEGG's reference pathway by orthology. The organism may not use every step.
Class: Metabolism > Metabolism of terpenoids and polyketides

Reactions
3-Hydroxy-3-(4-methylpent-3-en-1-yl)glutaryl-CoA => 7-Methyl-3-oxo-6-octenoyl-CoA. 3-Hydroxy-3-(4-methylpent-3-en-1-yl)glutaryl-CoA <=> 7-Methyl-3-oxo-6-octenoyl-CoA + Acetate (R08090, EC 4.1.3.4). Catalysed by hydroxymethylglutaryl-CoA lyase: IB65_09075.
7-Methyl-3-oxo-6-octenoyl-CoA => 5-Methylhex-4-enoyl-CoA. 7-Methyl-3-oxo-6-octenoyl-CoA + CoA <=> 5-Methylhex-4-enoyl-CoA + Acetyl-CoA (R08091, EC 2.3.1.16). Catalysed by acetyl-CoA acyltransferase: IB65_08585.
5-Methyl-3-oxo-4-hexenoyl-CoA => 3-Methylcrotonyl-CoA. 5-Methyl-3-oxo-4-hexenoyl-CoA + CoA <=> 3-Methylcrotonyl-CoA + Acetyl-CoA (R08095, EC 2.3.1.16). Catalysed by acetyl-CoA acyltransferase: IB65_08585.
